Biotin metabolism in Bacteroides uniformis dnLKV2
Subsystem of AGORA2 Bacteroides uniformis dnLKV2, a genome-scale metabolic model of Bacteroides uniformis dnLKV2, version 2.01. It holds 17 reactions and 8 genes.

1. 8-amino-7-oxononanoate synthase (AOXSr), EC 2.3.1.47
   L-alanine + H+ + Pimeloyl-CoA <-> 8-Amino-7-oxononanoate + CO2 + CoA  (cytosol)
   MetaNetX MNXR733

2. adenosylmethionine-8-amino-7-oxononanoate transaminase (AMAOTr), EC 2.6.1.62
   8-Amino-7-oxononanoate + S-Adenosyl-L-methionine <-> S-Adenosyl-4-methylthio-2-oxobutanoate + 7,8-Diaminononanoate  (cytosol)
   Genes: 1235787.3.3994.peg
   MetaNetX MNXR700

3. dethiobiotin synthase (DBTS), EC 6.3.3.3
   ATP + CO2 + 7,8-Diaminononanoate -> ADP + Dethiobiotin + 3 H+ + phosphate  (cytosol)
   Genes: 1235787.3.3990.peg
   MetaNetX MNXR1455

4. Biotin synthase (BTS4), EC 2.8.1.6
   S-Adenosyl-L-methionine + Dethiobiotin + Sulfur -> Biotin + 5-Deoxyadenosine + H+ + L-methionine  (cytosol)
   Genes: 1235787.3.3994.peg
   MetaNetX MNXR81823

5. Biotin-amide amidohydrolase (BAAH)
   Biotin amide + H2O <-> Biotin + Ammonium  (cytosol)
   Genes: C801_RS03800 or QWU49_RS03010

6. biotin-carboxyl-carrier-protein:carbon-dioxide ligase (ADP-forming) (BTNCLi)
   Holocarboxylase (biotin covalent bound to Lys residue of apoC) + ATP + Bicarbonate -> ADP + Carboxybiotin-carboxyl-carrier protein + H+ + phosphate  (cytosol)
   Genes: unknown gene and C801_RS13035 and C801_RS13030 and unknown gene

7. Biotinidase (Biotin) (BTND1), EC 3.5.1.12
   Biocytin + H2O -> Biotin + L-lysine  (cytosol)
   Genes: C801_RS03800 or QWU49_RS03010
   MetaNetX MNXR96331

8. Malonyl-CoA methyltransferase BioC (MALCOAMT), EC 2.1.1.197
   S-Adenosyl-L-methionine + Malonyl-CoA -> S-Adenosyl-L-homocysteine + Malonyl-CoA methyl ester  (cytosol)

9. Malonyl-CoA condensation catalyzed by FabH (MALCOACD)
   H+ + Malonyl-[acyl-carrier protein] + Malonyl-CoA methyl ester -> 3-ketoglutaryl-ACP methyl ester + CO2 + CoA  (cytosol)

10. 3-ketoacyl-ACP-reductase (FabG) (3OAACPR1)
   3-ketoglutaryl-ACP methyl ester + H+ + NADPH -> 3-hydroxyglutaryl-ACP methyl ester + NADP+  (cytosol)

11. 3-hydroxyacyl-ACP-dehydratase (FabZ) (3HACPR1)
   3-hydroxyglutaryl-ACP methyl ester -> Enoylglutaryl-ACP methyl ester + H2O  (cytosol)

12. Enoyl-ACP-reductase (FabI) (EACPR1)
   Enoylglutaryl-ACP methyl ester + H+ + NADPH -> Glutaryl-ACP methyl ester + NADP+  (cytosol)

13. Glutaryl-ACP condensation catalyzed by FabB or FabF (GACPCD)
   Glutaryl-ACP methyl ester + H+ + Malonyl-[acyl-carrier protein] -> 3-ketopimeloyl-ACP methyl ester + acyl carrier protein + CO2  (cytosol)

14. 3-ketoacyl-ACP-reductase (FabG) (3OAACPR2)
   3-ketopimeloyl-ACP methyl ester + H+ + NADPH -> 3-hydroxypimeloyl-ACP methyl ester + NADP+  (cytosol)

15. 3-hydroxyacyl-ACP-dehydratase (FabZ) (3HACPR2)
   3-hydroxypimeloyl-ACP methyl ester -> Enoylpimeloyl-ACP methyl ester + H2O  (cytosol)

16. Enoyl-ACP-reductase (FabI) (EACPR2)
   Enoylpimeloyl-ACP methyl ester + H+ + NADPH -> NADP+ + Pimeloyl-ACP methyl ester  (cytosol)

17. Cleavage of ester from pimeloyl-ACP methyl ester (BioH) (PMACPME), EC 3.1.1.85
   H2O + Pimeloyl-ACP methyl ester -> H+ + methanol + Pimeloyl-ACP  (cytosol)
   Genes: 1235787.3.3992_7.peg or 1235787.3.819_4.peg